AGORA2 Escherichia coli ONT H33 str C48 93: Peptide metabolism
Organism: Escherichia coli ONT H33 str C48 93
18 reactions and 8 genes.

1. Hydrolysis of L-alanyl-L-aspartate, EC 3.4.11.23
   L-alanyl-L-aspartate + H2O <-> L-alanine + L-aspartate  (cytosol)
   Genes: C4893_RS21690 or C4893_RS02210 or C4893_RS11140 or C4893_RS19180 or C4893_RS21265 or C4893_RS15785 or C4893_RS10840 or (C4893_RS15785 or C4893_RS02045)

2. Hydrolysis of L-alanyl-L-glutamine, EC 3.4.11.23
   L-alanyl-L-glutamine + H2O <-> L-alanine + L-glutamine  (cytosol)
   Genes: C4893_RS21690 or C4893_RS02210 or C4893_RS11140 or C4893_RS19180 or C4893_RS21265 or C4893_RS15785 or C4893_RS10840 or (C4893_RS15785 or C4893_RS02045)

3. Hydrolysis of L-alanyl-L-glutamate, EC 3.4.11.23
   L-alanyl-L-glutamate + H2O <-> L-alanine + L-glutamate  (cytosol)
   Genes: C4893_RS21690 or C4893_RS02210 or C4893_RS11140 or C4893_RS19180 or C4893_RS21265 or C4893_RS15785 or C4893_RS10840 or (C4893_RS02045 or C4893_RS15785)

4. Hydrolysis of L-alanylglycine, EC 3.4.11.23
   L-alanylglycine + H2O <-> L-alanine + Glycine  (cytosol)
   Genes: C4893_RS21690 or C4893_RS02210 or C4893_RS11140 or C4893_RS19180 or C4893_RS21265 or C4893_RS15785 or C4893_RS10840 or (C4893_RS02045 or C4893_RS15785)

5. Hydrolysis of L-alanyl-L-histidine, EC 3.4.11.23
   L-alanyl-L-histidine + H2O <-> L-alanine + L-histidine  (cytosol)
   Genes: C4893_RS21690 or C4893_RS02210 or C4893_RS11140 or C4893_RS19180 or C4893_RS21265 or C4893_RS15785 or C4893_RS10840 or (C4893_RS15785 or C4893_RS02045)

6. Hydrolysis of L-alanyl-L-leucine, EC 3.4.11.23
   L-alanyl-L-leucine + H2O <-> L-alanine + L-leucine  (cytosol)
   Genes: C4893_RS21690 or C4893_RS02210 or C4893_RS11140 or C4893_RS19180 or C4893_RS21265 or C4893_RS15785 or C4893_RS10840 or (C4893_RS02045 or C4893_RS15785)

7. Hydrolysis of L-alanyl-L-threonine, EC 3.4.11.23
   L-alanyl-L-threonine + H2O <-> L-alanine + L-threonine  (cytosol)
   Genes: C4893_RS21690 or C4893_RS02210 or C4893_RS11140 or C4893_RS19180 or C4893_RS21265 or C4893_RS15785 or C4893_RS10840 or (C4893_RS15785 or C4893_RS02045)

8. Hydrolysis of L-methionyl-L-alanine, EC 3.4.11.23
   H2O + L-methionyl-L-alanine <-> L-alanine + L-methionine  (cytosol)
   Genes: C4893_RS21690 or C4893_RS02210 or C4893_RS11140 or C4893_RS19180 or C4893_RS21265 or C4893_RS15785 or C4893_RS10840 or (C4893_RS15785 or C4893_RS02045)

9. Hydrolysis of Glycyl-L-methionine, EC 3.4.11.23
   Glycyl-L-methionine + H2O <-> Glycine + L-methionine  (cytosol)
   Genes: C4893_RS21690 or C4893_RS02210 or C4893_RS11140 or C4893_RS19180 or C4893_RS21265 or C4893_RS15785 or C4893_RS10840 or (C4893_RS15785 or C4893_RS02045)

10. Hydrolysis of Glycyl-L-asparagine, EC 3.4.11.23
   Glycyl-L-asparagine + H2O <-> L-asparagine + Glycine  (cytosol)
   Genes: C4893_RS21690 or C4893_RS02210 or C4893_RS11140 or C4893_RS19180 or C4893_RS21265 or C4893_RS15785 or C4893_RS10840 or (C4893_RS15785 or C4893_RS02045)

11. Hydrolysis of Glycyl-L-aspartate, EC 3.4.11.23
   Glycyl-L-aspartate + H2O <-> L-aspartate + Glycine  (cytosol)
   Genes: C4893_RS21690 or C4893_RS02210 or C4893_RS11140 or C4893_RS19180 or C4893_RS21265 or C4893_RS15785 or C4893_RS10840 or (C4893_RS02045 or C4893_RS15785)

12. Hydrolysis of Glycyl-L-glutamine, EC 3.4.11.23
   Glycyl-L-glutamine + H2O <-> L-glutamine + Glycine  (cytosol)
   Genes: C4893_RS21690 or C4893_RS02210 or C4893_RS11140 or C4893_RS19180 or C4893_RS21265 or C4893_RS15785 or C4893_RS10840 or (C4893_RS02045 or C4893_RS15785)

13. Hydrolysis of Glycyl-L-glutamate, EC 3.4.11.23
   Glycyl-L-glutamate + H2O <-> L-glutamate + Glycine  (cytosol)
   Genes: C4893_RS21690 or C4893_RS02210 or C4893_RS11140 or C4893_RS19180 or C4893_RS21265 or C4893_RS15785 or C4893_RS10840 or (C4893_RS15785 or C4893_RS02045)

14. Hydrolysis of Glycylleucine, EC 3.4.11.2
   Glycylleucine + H2O <-> Glycine + L-leucine  (cytosol)
   Genes: C4893_RS21690 or C4893_RS02210 or C4893_RS11140 or C4893_RS19180 or C4893_RS21265 or C4893_RS15785 or C4893_RS10840 or (C4893_RS15785 or C4893_RS02045)

15. Hydrolysis of Glycylphenylalanine, EC 3.4.11.2
   Glycylphenylalanine + H2O <-> Glycine + L-phenylalanine  (cytosol)
   Genes: C4893_RS21690 or C4893_RS02210 or C4893_RS11140 or C4893_RS19180 or C4893_RS21265 or C4893_RS15785 or C4893_RS10840 or (C4893_RS15785 or C4893_RS02045)

16. Hydrolysis of Prolylglycine, EC 3.4.13.18
   Glycylproline + H2O <-> Glycine + L-proline  (cytosol)
   Genes: C4893_RS21690 or C4893_RS02210 or C4893_RS11140 or C4893_RS19180 or C4893_RS21265 or C4893_RS15785 or C4893_RS10840 or (C4893_RS02045 or C4893_RS15785)

17. Hydrolysis of Glycyl-L-tyrosine, EC 3.4.11.23
   Glycyl-L-tyrosine + H2O <-> Glycine + L-tyrosine  (cytosol)
   Genes: C4893_RS21690 or C4893_RS02210 or C4893_RS11140 or C4893_RS19180 or C4893_RS21265 or C4893_RS15785 or C4893_RS10840 or (C4893_RS15785 or C4893_RS02045)

18. Gly-Cys aminopeptidase
   Gly-Cys + H2O -> L-cysteine + Glycine  (cytosol)
   Genes: C4893_RS21690 or C4893_RS02210 or C4893_RS11140 or C4893_RS19180 or C4893_RS21265 or C4893_RS15785 or C4893_RS10840 or (C4893_RS02045 or C4893_RS15785)

Genes: C4893_RS21690, C4893_RS02210, C4893_RS11140, C4893_RS19180, C4893_RS21265, C4893_RS15785, C4893_RS10840, C4893_RS02045